One subsystem of MAG4 (Sahak212/metabolic_models), a genome-scale metabolic model of an organism or community that the file does not name: 3 reactions and 4 genes.

1. ATP:L-aspartate 4-phosphotransferase, EC 2.7.2.4
   ATP + L-Aspartate <=> ADP + 4-Phospho-L-aspartate  (cytosol)
   Genes: contig_2_257674_258864 or contig_2_581236_582459

2. L-Aspartate-4-semialdehyde:NADP+ oxidoreductase (phosphorylating), EC 1.2.1.11
   Phosphate + NADP + L-Aspartate4-semialdehyde <=> H+ + NADPH + 4-Phospho-L-aspartate  (cytosol)
   Genes: contig_2_580153_581148

3. L-Aspartate-4-semialdehyde hydro-lyase (adding pyruvate and cyclizing), EC 4.3.3.7, 4.2.1.52
   Pyruvate + L-Aspartate4-semialdehyde => H2O + H+ + (2S,4S)-4-Hydroxy-2,3,4,5-tetrahydrodipicolinate  (cytosol)
   Genes: contig_2_582539_583405

Genes: contig_2_257674_258864, contig_2_581236_582459, contig_2_580153_581148, contig_2_582539_583405

Subsystem: dipicolinate biosynthesis